Methionine and cysteine metabolism in Escherichia coli KTE139
Subsystem of AGORA2 Escherichia coli KTE139, a genome-scale metabolic model of Escherichia coli KTE139, version 2.01. It holds 32 reactions and 44 genes.

1. homoserine O-succinyltransferase, EC 2.3.1.46
   L-homoserine + Succinyl-CoA => CoA + O-Succinyl-L-homoserine  (cytosol)
   Genes: 1169389.3.4170.peg

2. O-succinylhomoserine lyase reversible, EC 4.2.99.9
   L-cysteine + O-Succinyl-L-homoserine <=> L-cystathionine + H+ + Succinate  (cytosol)
   Genes: WP_000197203.1 or WK3_RS03015

3. cystathionine b-lyase, EC 4.4.1.8
   L-cystathionine + H2O => L-homocysteine + Ammonium + Pyruvate  (cytosol)
   Genes: 1169389.3.3103_18.peg

4. Adenosylhomocysteinase, EC 3.3.1.1
   S-Adenosyl-L-homocysteine + H2O <=> Adenosine + L-homocysteine  (cytosol)
   Genes: WK3_RS03595

5. Cystathionine Beta-Synthase, EC 4.2.1.22
   L-homocysteine + L-serine => L-cystathionine + H2O  (cytosol)
   Genes: 1169389.3.2514_5.peg or 1169389.3.2520_7.peg

6. homocysteine S-methyltransferase, EC 2.1.1.10
   S-Adenosyl-L-methionine + L-homocysteine => S-Adenosyl-L-homocysteine + H+ + L-methionine  (cytosol)
   Genes: 1169389.3.307.peg

7. Methyltransferase, EC 2.1.1.-
   5 Methyltetrahydropteroyltri L glutamate + S-Adenosyl-L-homocysteine + H+ <=> S-Adenosyl-L-methionine + Tetrahydropteroyltri L glutamate  (cytosol)
   Genes: WK3_RS03655 or WP_000153956.1

8. S-adenosyl-L-methionine:(S)-coclaurine-N-methyltransferase
   S-Adenosyl-L-methionine + (S)-Coclaurine <=> S-Adenosyl-L-homocysteine + H+ + (S)-N-Methylcoclaurine  (cytosol)
   Genes: WP_001286537.1 or WK3_RS14890

9. S-adenosylhomocysteine nucleosidase reversible, EC 3.2.2.9
   S-Adenosyl-L-homocysteine + H2O <=> Adenine + S-Ribosyl-L-homocysteine  (cytosol)
   Genes: WK3_RS21315 and WK3_RS21315

10. S-ribosylhomocysteine cleavage enzyme, EC 4.4.1.21
   S-Ribosyl-L-homocysteine => 4,5-dihydroxy-2,3-pentanedione + L-homocysteine  (cytosol)
   Genes: WK3_RS09575 or WP_001130208.1

11. Homocysteine Methyltransferase, EC 2.1.1.10
   L-homocysteine + S-Methyl-L-methionine => H+ + 2 L-methionine  (cytosol)
   Genes: WK3_RS21060 or WP_000081352.1

12. Methionine Adenosyltransferase, EC 2.5.1.6
   ATP + H2O + L-methionine => S-Adenosyl-L-methionine + phosphate + Diphosphate  (cytosol)
   Genes: WK3_RS08340

13. S-adenosyl-L-methionine:S-adenosyl-L-methionine 3-amino-3-carboxypropyltransferase
   3 S-Adenosyl-L-methionine <=> 3 5-Methylthioadenosine + 4 H+ + Nicotianamine  (cytosol)
   Genes: WK3_RS10605

14. methionine g lyase, EC 4.4.1.11
   H2O + L-methionine => 2-Oxobutanoate + Methanethiol + Ammonium  (cytosol)
   Genes: WK3_RS13135

15. O-succinylhomoserine lyase (elimination), reversible, EC 4.2.99.9
   H2O + O-Succinyl-L-homoserine <=> 2-Oxobutanoate + H+ + Ammonium + Succinate  (cytosol)
   Genes: WP_000197203.1 or WK3_RS03015

16. L-methionine methanethiol-lyase
   L-methionine <=> 2-Aminobut-2-enoate + Methanethiol  (cytosol)
   Genes: WK3_RS13135

17. L-methionine-S-oxide reductase, reversible, EC 1.8.4.13, 1.8.4.14
   L-Methionine Sulfoxide + Reduced thioredoxin <=> H2O + L-methionine + Oxidized thioredoxin  (cytosol)
   Genes: WK3_RS01425

18. cysteine synthase (Thiosulfate), EC 2.5.1.47
   O-Acetyl-L-serine + Reduced thioredoxin + thiosulfate(2-) <=> Acetate + L-cysteine + H+ + Sulfite + Oxidized thioredoxin  (cytosol)
   Genes: WK3_RS10605

19. Cysteine Desulfhydrase, EC 4.4.1.1
   L-cysteine + H2O => Hydrogen sulfide + Ammonium + Pyruvate  (cytosol)
   Genes: WP_000763931.1 or WK3_RS07830

20. cysteine synthase, EC 2.5.1.47
   O-Acetyl-L-serine + Hydrogen sulfide => Acetate + L-cysteine + H+  (cytosol)
   Genes: 1169389.3.2514_5.peg or 1169389.3.2520_7.peg

21. Cysteine Transaminase, EC 2.6.1.1, 2.6.1.3
   2-Oxoglutarate + L-cysteine <=> L-glutamate + 3-mercaptopyruvate  (cytosol)
   Genes: WP_000612067.1

22. 2-keto-4-methylthiobutyrate transamination, EC 2.6.1.5, 2.6.1.57
   2-keto-4-methylthiobutyrate + L-glutamate => 2-Oxoglutarate + L-methionine  (cytosol)
   Genes: WK3_RS19105

23. 3-Mercaptopyruvate:Cyanide Sulfurtransferase, EC 2.8.1.2
   3-mercaptopyruvate + Sulfite => Pyruvate + thiosulfate(2-)  (cytosol)
   Genes: WK3_RS18245 or WP_000951213.1

24. 3-sulfolactate bisulfite-lyase
   3-Sulfolactate <=> H+ + Pyruvate + Sulfite  (cytosol)
   Genes: WK3_RS14415 or WP_001237802.1

25. 3-Mercaptolactate:NAD+ Oxidoreductase, EC 1.1.1.27
   3-Mercaptolactate + NAD+ <=> H+ + 3-mercaptopyruvate + NADH  (cytosol)
   Genes: WK3_RS04800

26. 3-Mercaptopyruvate Sulfurtransferase, EC 2.8.1.2
   hydrogen cyanide + 3-mercaptopyruvate => H+ + Pyruvate + thiocyanate  (cytosol)
   Genes: WK3_RS18245 or WP_000951213.1

27. O-Acetyl-L-homoserine succinate-lyase (adding cysteine), EC 2.5.1.48
   O-Acetyl-L-homoserine + L-cysteine => Acetate + L-cystathionine + H+  (cytosol)
   Genes: 1169389.3.4102.peg

28. Methionine Synthase, EC 2.1.1.13
   5-Methyltetrahydrofolate + L-homocysteine => H+ + L-methionine + 5,6,7,8-Tetrahydrofolate  (cytosol)
   Genes: 1169389.3.4176.peg

29. 5 methyltetrahydropteroyltriglutamate homocysteine S methyltransferase, EC 2.1.1.14
   5 Methyltetrahydropteroyltri L glutamate + L-homocysteine => L-methionine + Tetrahydropteroyltri L glutamate  (cytosol)
   Genes: 1169389.3.3967_18.peg

30. RE3009C
   Phosphoadenosine phosphosulfate + Reduced thioredoxin => 2 H+ + adenosine 3,5-bismonophosphate(4-) + Sulfite + Oxidized thioredoxin  (cytosol)
   Genes: (unknown gene and WK3_RS09220) or (WP_000213028.1 or WP_000526467.1 or WP_000534666.1)

31. Serine acetyltransferase (EC 2.3.1.30)
   Acetyl-CoA + L-serine => O-Acetyl-L-serine + CoA  (cytosol)
   Genes: 1169389.3.3742_1.peg or 1169389.3.418_4.peg

32. L-Serine Ammonia-Lyase Ec:4.3.1.17
   L-serine => Ammonium + Pyruvate  (cytosol)
   Genes: WP_000624295.1 or WP_000622122.1 or ((WK3_RS13645 or WK3_RS07260 or WK3_RS09030) and (WK3_RS07260 or WK3_RS13645 or WK3_RS09030))